One subsystem of filtered-Reactions.tbl (DriesClose/Validation-PaRMMoSaHN), a genome-scale metabolic model of an organism or community that the file does not name: 19 reactions and 2 genes.

1. Succinyl-CoA:acetyl-CoA C-acyltransferase, EC 2.3.1.9, 2.3.1.16
   CoA + 3-Oxoadipyl-CoA => Acetyl-CoA + Succinyl-CoA  (cytosol)
   Genes: BCPNCO_14705 or BCPNCO_19510

2. acetyl-CoA:propanoyl-CoA 2-C-acetyltransferase, EC 2.3.1.9, 2.3.1.16
   Acetyl-CoA + Propionyl-CoA <=> CoA + 2-Methylacetoacetyl-CoA  (cytosol)
   Genes: BCPNCO_14705 or BCPNCO_19510

3. butanoyl-CoA:acetyl-CoA C-butanoyltransferase, EC 2.3.1.9, 2.3.1.16
   Acetyl-CoA + Butyryl-CoA <=> CoA + 3-Oxohexanoyl-CoA  (cytosol)
   Genes: BCPNCO_14705 or BCPNCO_19510

4. Octanoyl-CoA:acetyl-CoA C-acyltransferase, EC 2.3.1.9, 2.3.1.16
   Acetyl-CoA + Octanoyl-CoA <=> CoA + 3-Oxodecanoyl-CoA  (cytosol)
   Genes: BCPNCO_14705 or BCPNCO_19510

5. myristoyl-CoA:acetylCoA C-myristoyltransferase, EC 2.3.1.9, 2.3.1.16
   Acetyl-CoA + Myristoyl-CoA <=> CoA + 3-Oxopalmitoyl-CoA  (cytosol)
   Genes: BCPNCO_14705 or BCPNCO_19510

6. Decanoyl-CoA:acetyl-CoA C-acyltransferase, EC 2.3.1.9, 2.3.1.16
   Acetyl-CoA + Decanoyl-CoA <=> CoA + 3-Oxododecanoyl-CoA  (cytosol)
   Genes: BCPNCO_14705 or BCPNCO_19510

7. Hexanoyl-CoA:acetyl-CoA C-acyltransferase, EC 2.3.1.9, 2.3.1.16
   Acetyl-CoA + Hexanoyl-CoA <=> CoA + 3-Oxooctanoyl-CoA  (cytosol)
   Genes: BCPNCO_14705 or BCPNCO_19510

8. rxn03796, EC 2.3.1.9, 2.3.1.16
   CoA + Benzoyl acetyl-CoA <=> H+ + Acetyl-CoA + Benzoyl-CoA  (cytosol)
   Genes: BCPNCO_14705 or BCPNCO_19510

9. Acyl-CoA:acetyl-CoA C-acyltransferase, EC 2.3.1.9, 2.3.1.16
   Acetyl-CoA + Acyl-CoA <=> CoA + 3-Oxoacyl-CoA  (cytosol)
   Genes: BCPNCO_14705 or BCPNCO_19510

10. Lauroyl-CoA:acetyl-CoA C-acyltransferase, EC 2.3.1.9, 2.3.1.16
   Acetyl-CoA + Lauroyl-CoA <=> CoA + 3-Oxotetradecanoyl-CoA  (cytosol)
   Genes: BCPNCO_14705 or BCPNCO_19510

11. rxn07681, EC 2.3.1.9, 2.3.1.16
   Acetyl-CoA + OPC6-CoA <=> CoA + 3-Oxo-OPC8-CoA  (cytosol)
   Genes: BCPNCO_14705 or BCPNCO_19510

12. rxn07685, EC 2.3.1.9, 2.3.1.16
   Acetyl-CoA + OPC4-CoA <=> CoA + 3-Oxo-OPC6-CoA  (cytosol)
   Genes: BCPNCO_14705 or BCPNCO_19510

13. rxn07689, EC 2.3.1.9, 2.3.1.16
   Acetyl-CoA + (+)-7-Isojasmonic acid CoA <=> CoA + 3-Oxo-OPC4-CoA  (cytosol)
   Genes: BCPNCO_14705 or BCPNCO_19510

14. rxn07727, EC 2.3.1.9, 2.3.1.16
   Acetyl-CoA + (4Z,7Z,10Z,13Z,16Z,19Z)-Docosahexaenoyl-CoA <=> CoA + (6Z,9Z,12Z,15Z,18Z,21Z)-3-Oxotetracosahexa-6,9,12,15,18,21-enoyl-CoA  (cytosol)
   Genes: BCPNCO_14705 or BCPNCO_19510

15. rxn07743, EC 2.3.1.9, 2.3.1.16
   Acetyl-CoA + (4Z,7Z,10Z,13Z,16Z)-Docosapentaenoyl-CoA <=> CoA + (6Z,9Z,12Z,15Z,18Z)-3-Oxotetracosapenta-6,9,12,15,18-enoyl-CoA  (cytosol)
   Genes: BCPNCO_14705 or BCPNCO_19510

16. 7-methyl-3-oxo-6-octenoyl-CoA:acetyl-CoA C-acyltransferase, EC 2.3.1.9, 2.3.1.16
   CoA + 7-Methyl-3-oxo-6-octenoyl-CoA <=> Acetyl-CoA + 5-Methylhex-4-enoyl-CoA  (cytosol)
   Genes: BCPNCO_14705 or BCPNCO_19510

17. 3-methylcrotonyl-CoA:acetyl-CoA C-acyltransferase, EC 2.3.1.9, 2.3.1.16
   CoA + 5-Methyl-3-oxo-4-hexenoyl-CoA <=> H+ + Acetyl-CoA + Dimethylacryloyl-CoA  (cytosol)
   Genes: BCPNCO_14705 or BCPNCO_19510

18. acetyl-CoA C-acyltransferase, putative / 3-ketoacyl-CoA thiolase, putative, EC 2.3.1.9, 2.3.1.16
   CoA + 3alpha,7alpha-Dihydroxy-5beta-24-oxocholestanoyl-CoA => Propionyl-CoA + Chenodeoxyglycocholoyl-CoA  (cytosol)
   Genes: BCPNCO_14705 or BCPNCO_19510

19. 3-ketoacyl-CoA thiolase, EC 2.3.1.9, 2.3.1.16
   CoA + 3-Oxostearoyl-CoA => H+ + Acetyl-CoA + Palmitoyl-CoA  (cytosol)
   Genes: BCPNCO_14705 or BCPNCO_19510

Genes: BCPNCO_14705, BCPNCO_19510

Subsystem: 4-hydroxybenzoate biosynthesis III (plants)